Citric acid cycle in Salmonella enterica subsp enterica serovar Agona str 12 A 06
Subsystem of AGORA2 Salmonella enterica subsp enterica serovar Agona str 12 A 06, a genome-scale metabolic model of Salmonella enterica subsp enterica serovar Agona str 12 A 06, version 2.01. It holds 23 reactions and 40 genes.

1. aconitase (half-reaction A, Citrate hydro-lyase), EC 4.2.1.3
   Citrate <=> cis-Aconitate + H2O  (cytosol)
   Genes: SA12_RS05855 or ((SA12_RS11250 or WP_000099463.1) and SA12_RS11250)
   MetaNetX MNXR443

2. aconitase (half-reaction B, Isocitrate hydro-lyase), EC 4.2.1.3
   cis-Aconitate + H2O <=> Isocitrate  (cytosol)
   Genes: SA12_RS05855 or (SA12_RS11250 and (SA12_RS11250 or WP_000099463.1))
   MetaNetX MNXR30609

3. isocitrate dehydrogenase NAD irreversible
   Isocitrate + NAD+ => 2-Oxoglutarate + CO2 + NADH  (cytosol)

4. 2-oxoglutarate dehydrogenase, EC 1.2.4.2
   2-Oxoglutarate + H+ + Thiamine diphosphate => 3-Carboxy-1-hydroxypropyl-ThPP + CO2  (cytosol)
   Genes: 1265612.3.1186_13.peg or 1265612.3.280_11.peg or 1265612.3.281_12.peg
   MetaNetX MNXR70375

5. 3-Carboxy-1-hydroxypropyl-ThPP:lipoamide, EC 1.2.4.2
   3-Carboxy-1-hydroxypropyl-ThPP + lipoamide <=> S-Succinyldihydrolipoamide + Thiamine diphosphate  (cytosol)
   Genes: 1265612.3.1186_13.peg or 1265612.3.280_11.peg or 1265612.3.281_12.peg
   MetaNetX MNXR79613

6. Isocitrate Dehydrogenase (NADP), EC 1.1.1.42
   Isocitrate + NADP+ => 2-Oxoglutarate + CO2 + NADPH  (cytosol)
   Genes: 1265612.3.3420_7.peg

7. Isocitrate lyase, EC 4.1.3.1
   Isocitrate => glyoxylate + Succinate  (cytosol)
   Genes: 1265612.3.3123_41.peg
   MetaNetX MNXR31733

8. succinate dehydrogenase
   FAD + Succinate => FADH2 + Fumarate  (cytosol)

9. fumarate reductase, EC 1.3.99.1
   Fumarate + Menaquinol 8 => Menaquinone 8 + Succinate  (cytosol)
   Genes: 1265612.3.1365_22.peg or 1265612.3.1367_24.peg or 1265612.3.1368_26.peg
   MetaNetX MNXR26704

10. succinate dehydrogenase (irreversible) (menaquinone8)
   Menaquinone 8 + Succinate => Fumarate + Menaquinol 8  (cytosol)
   Genes: 1265612.3.276_29.peg or 1265612.3.277_33.peg

11. fumarate reductase, EC 1.3.99.1
   2-Demethylmenaquinol 8 + Fumarate => 2-Demethylmenaquinone 8 + Succinate  (cytosol)
   Genes: 1265612.3.1365_22.peg or 1265612.3.1367_24.peg or 1265612.3.1368_26.peg
   MetaNetX MNXR69006

12. succinate dehydrogenase (irreversible), EC 1.3.5.2
   Ubiquinone-8 + Succinate => Fumarate + Ubiquinol-8  (cytosol)
   Genes: 1265612.3.276_29.peg or 1265612.3.277_33.peg
   MetaNetX MNXR69008

13. fumarate reductase, EC 1.3.99.1
   Fumarate + Ubiquinol-8 => Ubiquinone-8 + Succinate  (cytosol)

14. succinyl-CoA synthetase (ADP-forming), EC 6.2.1.5
   ATP + CoA + Succinate <=> ADP + phosphate + Succinyl-CoA  (cytosol)
   Genes: 1265612.3.282_21.peg or 1265612.3.283_20.peg
   MetaNetX MNXR4958

15. succinyl-CoA:enzyme N6-(dihydrolipoyl)lysine S-succinyltransferase, irreversible
   dihydrolipoamide + Succinyl-CoA => S-Succinyldihydrolipoamide + CoA  (cytosol)
   Genes: 1265612.3.1186_13.peg or 1265612.3.280_11.peg or 1265612.3.281_12.peg

16. Fumarase, EC 4.2.1.2
   Fumarate + H2O <=> L-malate  (cytosol)
   Genes: 1265612.3.1222_36.peg or 1265612.3.1223_34.peg or 1265612.3.1382_36.peg or 1265612.3.1422_35.peg or 1265612.3.4488.peg
   Rhea 12463; KEGG R01082; MetaNetX MNXR99705

17. Malate Dehydrogenase, EC 1.1.1.299, 1.1.1.37
   L-malate + NAD+ <=> H+ + NADH + Oxaloacetate  (cytosol)
   Genes: 1265612.3.3163_38.peg
   Rhea 21435; KEGG R00342; MetaNetX MNXR101439

18. ITP oxaloacetate carboxy lyase adding ITP phosphoenolpyruvate forming, irreversible
   ITP(3-) + Oxaloacetate => CO2 + IDP(3-) + Phosphoenolpyruvate  (cytosol)
   Genes: SA12_RS07970 or WP_006494236.1

19. Oxaloacetate synthase, reversible, EC 2.3.3.1, 2.3.3.3, 4.1.3.7
   Citrate + CoA + H+ <=> Acetyl-CoA + H2O + Oxaloacetate  (cytosol)
   Genes: 1265612.3.275.peg
   MetaNetX MNXR1298

20. phosphoenolpyruvate carboxykinase, EC 4.1.1.49
   ATP + Oxaloacetate => ADP + CO2 + Phosphoenolpyruvate  (cytosol)
   Genes: SA12_RS09135

21. malic enzyme (NAD), EC 1.1.1.38
   L-malate + NAD+ => CO2 + NADH + Pyruvate  (cytosol)
   Genes: WP_000450515.1 or SA12_RS10480
   MetaNetX MNXR3470

22. Citrate Lyase, EC 4.1.3.6
   Citrate => Acetate + Oxaloacetate  (cytosol)
   Genes: (SA12_RS02980 or SA12_RS05340) or (SA12_RS02975 or SA12_RS05345) or (SA12_RS02985 or SA12_RS05335)
   Rhea 10763; KEGG R00362; MetaNetX MNXR96731

23. succinate dehyrdogenase, EC 1.3.99.1
   FADH2 + Ubiquinone-8 <=> FAD + Ubiquinol-8  (cytosol)
   Genes: ((SA12_RS01420 or WP_000775561.1 or SA12_RS06715) and (SA12_RS01425 or SA12_RS06720)) or SA12_RS01410 or SA12_RS01415
   MetaNetX MNXR84240

Genes: 1265612.3.1186_13.peg, 1265612.3.280_11.peg, 1265612.3.281_12.peg, SA12_RS05855, SA12_RS11250, WP_000099463.1, SA12_RS02980, SA12_RS05340, SA12_RS02975, SA12_RS05345, SA12_RS02985, SA12_RS05335, 1265612.3.1365_22.peg, 1265612.3.1367_24.peg, 1265612.3.1368_26.peg, 1265612.3.1222_36.peg, 1265612.3.1223_34.peg, 1265612.3.1382_36.peg, 1265612.3.1422_35.peg, 1265612.3.4488.peg, 1265612.3.3420_7.peg, 1265612.3.3123_41.peg, 1265612.3.3163_38.peg, WP_000450515.1, SA12_RS10480, SA12_RS07970, WP_006494236.1, 1265612.3.275.peg, SA12_RS09135, SA12_RS01420, WP_000775561.1, SA12_RS06715, SA12_RS01425, SA12_RS06720, SA12_RS01410, SA12_RS01415, 1265612.3.276_29.peg, 1265612.3.277_33.peg, 1265612.3.282_21.peg, 1265612.3.283_20.peg